A KEGG organism pathway
Organism: Methanosarcina sp. MTP4 (Prokaryotes > Archaea > Methanobacteriota > Methanosarcina)
Genes are placed on KEGG's reference pathway by orthology. The organism may not use every step.

[Reactions]
- Phenylacetic acid => Phenylacetyl-CoA. ATP + Phenylacetic acid + CoA <=> AMP + Diphosphate + Phenylacetyl-CoA (R02539, EC 6.2.1.30). Catalysed by phenylacetate-CoA ligase: MSMTP_1944, MSMTP_0702, MSMTP_1602.
- Phenylacetyl-CoA => Phenylacetic acid. Phenylacetyl-CoA + H2O <=> Phenylacetic acid + CoA (R09840, EC 3.1.2.-). Catalysed by acyl-CoA thioesterase: MSMTP_2695.
- Phenylpyruvate <=> L-Phenylalanine. L-Phenylalanine + 2-Oxoglutarate <=> Phenylpyruvate + L-Glutamate (R00694, EC 2.6.1.1, 2.6.1.9). Catalysed by aspartate aminotransferase: MSMTP_1090, MSMTP_2179; histidinol-phosphate aminotransferase: MSMTP_3152.
- L-Phenylalanine => 2-Phenylacetamide. L-Phenylalanine + Oxygen <=> 2-Phenylacetamide + CO2 (R00698, EC 1.11.1.21). Catalysed by catalase-peroxidase: MSMTP_1634.

Name of this pathway: Phenylalanine metabolism - Methanosarcina sp. MTP4
KEGG pathway metm00360
Class: Metabolism > Amino acid metabolism
